46228.9 (emmamglass/ProbioticsAndWomensHealth): Selenocompound metabolism
Organism: [Ruminococcus] lactaris
6 reactions and 22 genes.
The model file names no subsystems; reactions are grouped by the subsystem or pathway that their identifiers have in BiGG, VMH, KEGG or MetaCyc, so a group may be only a fragment of its pathway.
The model names genes by KEGG entries, such as bju:BJ6T_83700. These are probably homologs, not this organism's own genes.

reaction | equation | compartment | EC | gene rule | PMID
rxn23129_c: ATP:selenate adenylyltransferase | Selenate + ATP ⇌ PPi + Adenylylselenate | cytosol | 2.7.7.4 | bju:BJ6T_83700 or ahs:AHALO_0818 or aace:A0U92_07850 or brk:CWS35_01960 or pcay:FRD00_13355 or ksc:CD178_02331 or ipo:Ilyop_2848 or star:G3545_22785 or ctyk:CTK_C12920 | -
rxn32752_c: Hydrogen selenide:NADP+ oxidoreductase | Selenite + 3 NADPH + 4 H+ ⇌ 3 H2O + 3 NADP + Selenide | cytosol | 1.8.1.-, 1.8.1.9 | tfa:BW733_11380 or rto:RTO_05590 or rme:Rmet_4894 or git:C6V83_10585 or bprs:CK3_07190 | -
rxn16213_c: methaneselenol:NADP+ oxidoreductase | Methylselenic acid + 2 NADPH + 3 H+ ⇌ Methaneselenol + 2 H2O + 2 NADP | cytosol | 1.8.1.9 | tfa:BW733_11380 or rto:RTO_05590 or rme:Rmet_4894 or git:C6V83_10585 or bprs:CK3_07190 | -
rxn31264_c: O-phosphorylhomoserine phosphate-lyase (adding selenocysteine) | O-Phosphorylhomoserine + Selenocysteine ⇌ Phosphate + Selenocystathionine | cytosol | 2.5.1.48 | mcb:Mycch_4083 or rto:RTO_31710 | -
rxn03379_c: Selenocystathionine L-homocysteine-lyase (deaminating) | Selenocystathionine + H2O ⇌ NH3 + Pyruvate + Selenohomocysteine | cytosol | 4.4.1.8 | rto:RTO_31720 | -
rxn16206_c: 5-methyltetrahydropteroyltri-L-glutamate:L-selenohomocysteine Se-methyltransferase | 5-Methyltetrahydropteroyltri-L-glutamate + Selenohomocysteine ⇌ Tetrahydropteroyltri-L-glutamate + Selenomethionine | cytosol | 2.1.1.13, 2.1.1.14 | eel:EUBELI_01383 or rto:RTO_07520 or rto:RTO_19850 or eel:EUBELI_00661 or daa:AKL17_2636 | -